One subsystem of Gut microbiome atlas model msp_0938, a genome-scale metabolic model of [Firmicutes] bacterium CAG:536 (metagenomic species pangenome msp_0938): 13 reactions.
The model file names no subsystems; reactions are grouped by the subsystem or pathway that their identifiers have in BiGG, VMH, KEGG or MetaCyc, so a group may be only a fragment of its pathway.

1. UDP-D-glucuronate carboxy-lyase, EC 4.1.1.35
   H+ + UDPglucuronate ⇌ CO2 + UDP-xylose  (cytosol)

2. UDPglucuronate 4-epimerase, EC 5.1.3.6
   UDPglucuronate ⇌ UDPgalacturonate  (cytosol)

3. beta-D-Glucose 1-phosphate 1,6-phosphomutase, EC 5.4.2.6
   beta-D-Glucose 1-phosphate ⇌ beta-D-Glucose 6-phosphate  (cytosol)

4. 1,4-alpha-D-Glucan:orthophosphate alpha-D-glucosyltransferase, EC 2.4.1.1
   Phosphate + H+ + Starch ⇌ Glucose-1-phosphate + Amylose  (cytosol)

5. ATP:alpha-D-glucose-1-phosphate adenyltransferase, EC 2.7.7.27
   ATP + Glucose-1-phosphate ⇌ PPi + ADPglucose  (cytosol)

6. Cyclomaltodextrin dextrin-hydrolase (decyclizing), EC 3.2.1.54
   H2O + Cyclomaltodextrin → Maltodextrin  (cytosol)

7. rxn11965, EC 2.7.1.69
   H+ + TRHL + Protein N-pros-phosphohistidine → Trehalose 6-phosphate + Protein histidine  (cytosol)

8. 1,4-alpha-D-Glucan maltohydrolase, EC 3.2.1.2
   Starch → 4 D-Glucose + Maltose  (cytosol)

9. Amylomaltase (maltotriose), EC 2.4.1.25
   Maltose + Amylotriose ⇌ D-Glucose + Maltotetraose  (cytosol)

10. Amylomaltase (maltotetraose), EC 2.4.1.25
   Maltose + Maltotetraose ⇌ D-Glucose + Maltopentaose  (cytosol)

11. Amylomaltase (maltopentaose), EC 2.4.1.25
   Maltose + Maltopentaose ⇌ D-Glucose + Maltohexaose  (cytosol)

12. alpha-D-Glucoside glucohydrolase, EC 3.2.1.20
   H2O + Maltose → 2 D-Glucose  (cytosol)

13. Protein-N(pai)-phosphohistidine:sugar N(pai)-phosphotransferase, EC 2.7.1.69
   H+ + Maltose + Protein N-pros-phosphohistidine → maltose-6-phosphate + Protein histidine  (cytosol)

Subsystem: Starch and sucrose metabolism